Alanine and aspartate metabolism in Shewanella sp. S8
Subsystem of Shewanella_sp_S8_bc8_testmultiplegenomes (TheMEMOLab/SalmonMicrobialGenomeAtlas_SMGA), a genome-scale metabolic model of Shewanella sp. S8. It holds 11 reactions and 15 genes.

1. Alanine glyoxylate aminotransferase (irreversible) (AGTi), EC 2.6.1.44
   L-alanine + glyoxylate -> Glycine + Pyruvate  (cytosol)
   Genes: Shewanella_sp._S8_bc8__testmultiplegenomes.RAST.CDS.1264

2. Alanine dehydrogenase (EC 1.4.1.1) (ALAD_R)
   L-alanine + Water + Nicotinamide adenine dinucleotide <-> proton + Nicotinamide adenine dinucleotide - reduced + Ammonium + Pyruvate  (cytosol)
   Genes: Shewanella_sp._S8_bc8__testmultiplegenomes.RAST.CDS.3169

3. ala-L[c]:3-oxopropanoate aminotransferase (L_ALAOPAT)
   2-methyl-3-oxopropanoate + L-alanine <-> (S)-3-aminoisobutyric acid + Pyruvate  (cytosol)
   Genes: Shewanella_sp._S8_bc8__testmultiplegenomes.RAST.CDS.4173

4. Alanine Racemase (ALAR), EC 5.1.1.1
   L-alanine <-> D-alanine  (cytosol)
   Genes: Shewanella_sp._S8_bc8__testmultiplegenomes.RAST.CDS.129

5. D-alanine--D-alanine ligase (EC 6.3.2.4) (ALAALA)
   2 D-alanine + ATP -> ADP + D-Alanyl-D-alanine + proton + hydrogenphosphate  (cytosol)
   Genes: Shewanella_sp._S8_bc8__testmultiplegenomes.RAST.CDS.3286

6. Argininosuccinate Lyase (ARGSL), EC 4.3.2.1
   N(omega)-(L-Arginino)succinate <-> L-arginine + Fumarate  (cytosol)
   Genes: Shewanella_sp._S8_bc8__testmultiplegenomes.RAST.CDS.1158

7. Argininosuccinate Synthase (ARGSS), EC 6.3.4.5
   L-aspartate + ATP + L-citrulline -> AMP + N(omega)-(L-Arginino)succinate + proton + Diphosphate  (cytosol)
   Genes: Shewanella_sp._S8_bc8__testmultiplegenomes.RAST.CDS.1157

8. Asparagine Synthase (Glutamine-Hydrolysing) (ASNS1), EC 6.3.5.4
   L-aspartate + ATP + L-glutamine + Water -> AMP + L-asparagine + L-glutamate + proton + Diphosphate  (cytosol)
   Genes: Shewanella_sp._S8_bc8__testmultiplegenomes.RAST.CDS.3607

9. L-Asparagine Amidohydrolase / Cyanoamino Acid Metabolism / Nitrogen Metabolism Ec:3.5.1.1 Ec:3.5.1.38 (r0127)
   L-asparagine + Water -> L-aspartate + Ammonium  (cytosol)
   Genes: Shewanella_sp._S8_bc8__testmultiplegenomes.RAST.CDS.3016 or Shewanella_sp._S8_bc8__testmultiplegenomes.RAST.CDS.223

10. L-aspartase (ASPT), EC 4.3.1.1
   L-aspartate -> Fumarate + Ammonium  (cytosol)
   Genes: Shewanella_sp._S8_bc8__testmultiplegenomes.RAST.CDS.224

11. Aspartate Transaminase (ASPTA), EC 2.6.1.1
   2-Oxoglutarate + L-aspartate <-> L-glutamate + Oxaloacetate  (cytosol)
   Genes: Shewanella_sp._S8_bc8__testmultiplegenomes.RAST.CDS.3216 or (Shewanella_sp._S8_bc8__testmultiplegenomes.RAST.CDS.3031 or Shewanella_sp._S8_bc8__testmultiplegenomes.RAST.CDS.3216 or Shewanella_sp._S8_bc8__testmultiplegenomes.RAST.CDS.3333 or Shewanella_sp._S8_bc8__testmultiplegenomes.RAST.CDS.1827)